Vitamin B6 metabolism in Klebsiella pneumoniae 1162281
Subsystem of AGORA2 Klebsiella pneumoniae 1162281, a genome-scale metabolic model of Klebsiella pneumoniae 1162281, version 2.01. It holds 15 reactions and 30 genes.
Reactions are grouped by the subsystem they have in other AGORA2 strains.

- D-Erythrose 4-phosphate + H2O + NAD+ <=> 4-Phospho-D-erythronate + 2 H+ + NADH in the cytoplasm. Erythrose 4-phosphate dehydrogenase (EC 1.2.1.72), encoded by 1037908.3.4571.peg. MetaNetX MNXR1822.
- 4-Phospho-D-erythronate + NAD+ <=> H+ + NADH + 2-Oxo-3-hydroxy-4-phosphobutanoate in the cytoplasm. Erythronate 4-phosphate (4per) dehydrogenase (EC 1.1.1.290), encoded by 1037908.3.1087_4.peg or 1037908.3.2702_4.peg or 1037908.3.2703_4.peg or 1037908.3.3150_3.peg or 1037908.3.3733_4.peg or 1037908.3.800_4.peg or 1037908.3.947_4.peg. MetaNetX MNXR4160.
- L-glutamate + 2-Oxo-3-hydroxy-4-phosphobutanoate <=> 2-Oxoglutarate + O-Phospho-4-hydroxy-L-threonine in the cytoplasm. O-Phospho-4-hydroxy-L-threonine:2-oxoglutarate aminotransferase (EC 2.6.1.52), encoded by 1037908.3.55.peg. MetaNetX MNXR32039.
- H2O + O-Phospho-4-hydroxy-L-threonine => 4-Hydroxy-L-threonine + phosphate in the cytoplasm. 4-Hydroxy-L-threonine synthase (EC 4.2.3.1), encoded by WP_002887863.1 or kp1162281_RS18235. MetaNetX MNXR239.
- NAD+ + O-Phospho-4-hydroxy-L-threonine <=> 2-Amino-3-oxo-4-phosphonooxybutyrate + H+ + NADH in the cytoplasm. NAD-dependent threonine 4-phosphate dehydrogenase (EC 1.1.1.262), encoded by 1037908.3.3280_7.peg or 1037908.3.3555_6.peg or 1037908.3.3737_6.peg. MetaNetX MNXR85368.
- 2-Amino-3-oxo-4-phosphonooxybutyrate + H+ => 3-Amino-2-oxopropyl phosphate + CO2 in the cytoplasm. 4-hydroxythreonine-4-phosphate dehydrogenase (EC 1.1.1.262), encoded by kp1162281_RS18415 or kp1162281_RS19350 or WP_004151623.1 or WP_004179336.1 or kp1162281_RS16995. MetaNetX MNXR85587.
- 3-Amino-2-oxopropyl phosphate + 1-deoxy-D-xylulose 5-phosphate => 2 H2O + H+ + Pyridoxine 5-phosphate + phosphate in the cytoplasm. pyridoxine 5-phosphate synthase (EC 2.6.99.2), encoded by 1037908.3.4886.peg. MetaNetX MNXR8716.
- O2 + Pyridoxine 5-phosphate => Hydrogen peroxide + Pyridoxal 5-phosphate in the cytoplasm. Pyridoxine 5-Phosphate Oxidase (EC 1.4.3.5), encoded by 1037908.3.4006.peg. MetaNetX MNXR4138.
- H2O + Pyridoxal 5-phosphate => phosphate + Pyridoxal in the cytoplasm. Pyridoxal 5-Phosphate Phosphatase (EC 3.1.3.74), encoded by 1037908.3.4728_16.peg. Rhea 20536; KEGG R00173; MetaNetX MNXR103368.
- ATP + Pyridoxal => ADP + H+ + Pyridoxal 5-phosphate in the cytoplasm. Pyridoxal Kinase (EC 2.7.1.35), encoded by 1037908.3.4004_11.peg or 1037908.3.4761_11.peg. Rhea 10227; KEGG R00174; MetaNetX MNXR103361.
- NAD+ + Pyridoxine 5-phosphate => H+ + NADH + Pyridoxal 5-phosphate in the cytoplasm. pyridoxine 5-phosphate oxidase (anaerboic (EC 1.4.3.5), no gene assigned.
- NAD+ + O-Phospho-4-hydroxy-L-threonine <=> 3-Amino-2-oxopropyl phosphate + CO2 + NADH in the cytoplasm. 4-(phosphonooxy)threonine:NAD oxidoreductase, encoded by WP_004179336.1 or kp1162281_RS16995 or kp1162281_RS18415 or WP_004151623.1 or kp1162281_RS19350.
- ATP + Pyridoxamine => ADP + H+ + Pyridoxamine 5-phosphate in the cytoplasm. Pyridoxamine Kinase (EC 2.7.1.35), encoded by kp1162281_RS20680 or kp1162281_RS24690 or WP_002907739.1 or WP_002887853.1 or kp1162281_RS18230. Rhea 25107; KEGG R02493; MetaNetX MNXR103357.
- H2O + O2 + Pyridoxamine 5-phosphate => Hydrogen peroxide + Ammonium + Pyridoxal 5-phosphate in the cytoplasm. Pyridoxamine 5-Phosphate Oxidase (EC 1.4.3.5), encoded by kp1162281_RS20690. MetaNetX MNXR84084.
- ATP + Pyridoxine => ADP + H+ + Pyridoxine 5-phosphate in the cytoplasm. Pyridoxine Kinase (EC 2.7.1.35), encoded by kp1162281_RS20680 or kp1162281_RS24690 or WP_002907739.1 or WP_002887853.1 or kp1162281_RS18230. Rhea 25111; KEGG R01909; MetaNetX MNXR103362.